Lactobacillus casei LC2W (Tjmoutinho/Lactobacillus): Pentose phosphate pathway
Organism: Lacticaseibacillus casei LC2W
18 reactions and 28 genes.
The model file names no subsystems; reactions are grouped by the subsystem or pathway that their identifiers have in BiGG, VMH, KEGG or MetaCyc, so a group may be only a fragment of its pathway.

1. beta-D-Glucose:NAD+ 1-oxoreductase, EC 1.1.1.118, 1.1.1.47
   NAD + beta-D-Glucose <-> NADH + H+ + Gluconolactone  (cytosol)
   Genes: 999378_._3_._peg_._2280 or 999378_._3_._peg_._2280

2. beta-D-Glucose:NADP+ 1-oxoreductase, EC 1.1.1.119, 1.1.1.47
   NADP + beta-D-Glucose <-> NADPH + H+ + Gluconolactone  (cytosol)
   Genes: 999378_._3_._peg_._2280 or 999378_._3_._peg_._2280

3. ATP:D-ribose 5-phosphotransferase, EC 2.7.1.15
   ATP + D-Ribose <-> ADP + H+ + ribose-5-phosphate  (cytosol)
   Genes: 999378_._3_._peg_._326

4. ATP:D-ribose-5-phosphate diphosphotransferase, EC 2.7.6.1
   ATP + ribose-5-phosphate <-> AMP + H+ + PRPP  (cytosol)
   Genes: 999378_._3_._peg_._2666 or 999378_._3_._peg_._3027

5. D-Ribose 1,5-phosphomutase, EC 5.4.2.2, 5.4.2.7
   Ribose 1-phosphate <-> ribose-5-phosphate  (cytosol)
   Genes: (999378_._3_._peg_._2453 or 999378_._3_._peg_._270) or 999378_._3_._peg_._1107

6. ATP:2-dehydro-3-deoxy-D-gluconate 6-phosphotransferase, EC 2.7.1.178, 2.7.1.45
   ATP + 2-keto-3-deoxygluconate <-> ADP + H+ + 2-Keto-3-deoxy-6-phosphogluconate  (cytosol)
   Genes: 999378_._3_._peg_._316 or 999378_._3_._peg_._755

7. 2-dehydro-3-deoxy-D-gluconate-6-phosphate D-glyceraldehyde-3-phosphate-lyase, EC 4.1.2.-, 4.1.2.14
   2-Keto-3-deoxy-6-phosphogluconate <-> Pyruvate + Glyceraldehyde3-phosphate  (cytosol)
   Genes: (999378_._3_._peg_._2786 or 999378_._3_._peg_._2787 or 999378_._3_._peg_._48) and 999378_._3_._peg_._48

8. sedoheptulose-7-phosphate:D-glyceraldehyde-3-phosphate glyceronetransferase, EC 2.2.1.2
   Glyceraldehyde3-phosphate + Sedoheptulose7-phosphate <-> D-fructose-6-phosphate + D-Erythrose4-phosphate  (cytosol)
   Genes: 999378_._3_._peg_._2826

9. 2-deoxy-D-ribose-5-phosphate acetaldehyde-lyase (D-glyceraldehyde-3-phosphate-forming), EC 4.1.2.4
   deoxyribose-5-phosphate <-> Acetaldehyde + Glyceraldehyde3-phosphate  (cytosol)
   Genes: 999378_._3_._peg_._269 or 999378_._3_._peg_._627 or 999378_._3_._peg_._8

10. ATP:(R)-glycerate 2-phosphotransferase, EC 2.7.1.-, 2.7.1.165, 2.7.1.31
   ATP + Glycerate <-> ADP + H+ + 2-Phospho-D-glycerate  (cytosol)
   Genes: 999378_._3_._peg_._672

11. 2-Deoxy-D-ribose 1-phosphate 1,5-phosphomutase, EC 5.4.2.7
   deoxyribose-1-phosphate <-> deoxyribose-5-phosphate  (cytosol)
   Genes: 999378_._3_._peg_._2453 or 999378_._3_._peg_._270

12. Deoxyribokinase, EC 2.7.1.15
   ADP + H+ + deoxyribose-5-phosphate <-> ATP + Thyminose  (cytosol)
   Genes: 999378_._3_._peg_._326

13. ATP:D-Gluconate 6-phosphotransferase, EC 2.7.1.12
   ATP + GLCN <-> ADP + H+ + 6-Phospho-D-gluconate  (cytosol)
   Genes: 999378_._3_._peg_._228 or 999378_._3_._peg_._228

14. 6-Phospho-D-gluconate:NADP+ 2-oxidoreductase (decarboxylating), EC 1.1.1.351, 1.1.1.44
   NADP + 6-Phospho-D-gluconate -> NADPH + CO2 + D-Ribulose5-phosphate  (cytosol)
   Genes: 999378_._3_._peg_._1823 or 999378_._3_._peg_._227

15. D-Ribulose-5-phosphate 3-epimerase, EC 5.1.3.1
   D-Ribulose5-phosphate <-> D-Xylulose5-phosphate  (cytosol)
   Genes: (999378_._3_._peg_._1760 or 999378_._3_._peg_._2847) or (999378_._3_._peg_._2096 or 999378_._3_._peg_._2140)

16. D-Xylulose 5-phosphate D-glyceraldehyde-3-phosphate-lyase (adding phosphate; acetyl-phosphate-forming), EC 4.1.2.22, 4.1.2.9
   Phosphate + D-Xylulose5-phosphate -> H2O + Glyceraldehyde3-phosphate + Acetylphosphate  (cytosol)
   Genes: 999378_._3_._peg_._167 or 999378_._3_._peg_._2854

17. beta-D-Glucose-6-phosphate:NADP+ 1-oxoreductase, EC 1.1.1.49
   NADP + beta-D-Glucose 6-phosphate <-> NADPH + H+ + 6-phospho-D-glucono-1-5-lactone  (cytosol)
   Genes: 999378_._3_._peg_._838

18. 6-Phospho-D-glucono-1,5-lactone lactonohydrolase, EC 3.1.1.31
   H2O + 6-phospho-D-glucono-1-5-lactone -> H+ + 6-Phospho-D-gluconate  (cytosol)
   Genes: 999378_._3_._peg_._985